A KEGG organism pathway
Organism: Alicyclobacillus sp. SO9 (Prokaryotes > Bacteria > Bacilli > Alicyclobacillus)
The steps and any description are KEGG's general ones. This genome's genes are matched to them by orthology.
Only part of this genome's gene assignments is listed here.

Reaction sequence 1 (genes listed for only part of it)
1. L-Aspartate <=> 4-Phospho-L-aspartate. Reaction R00480.
2. 4-Phospho-L-aspartate <=> L-Aspartate 4-semialdehyde. L-Aspartate 4-semialdehyde + Orthophosphate + NADP+ <=> 4-Phospho-L-aspartate + NADPH + H+ (R02291, EC 1.2.1.11). Catalysed by aspartate-semialdehyde dehydrogenase: GI364_11025.
3. L-Aspartate 4-semialdehyde <=> L-2,4-Diaminobutanoate. L-Glutamate + L-Aspartate 4-semialdehyde <=> 2-Oxoglutarate + L-2,4-Diaminobutanoate (R06977, EC 2.6.1.76). Catalysed by diaminobutyrate-2-oxoglutarate transaminase: ectB (GI364_02025).
4. L-2,4-Diaminobutanoate <=> N(gamma)-Acetyldiaminobutyrate. L-2,4-Diaminobutanoate + Acetyl-CoA <=> N(gamma)-Acetyldiaminobutyrate + CoA (R06978, EC 2.3.1.178). Catalysed by L-2,4-diaminobutyric acid acetyltransferase: ectA (GI364_02030).
5. N(gamma)-Acetyldiaminobutyrate <=> Ectoine. N(gamma)-Acetyldiaminobutyrate <=> H2O + Ectoine (R06979, EC 4.2.1.108). Catalysed by L-ectoine synthase: GI364_02020.

Reaction sequence 2 (genes listed for only part of it)
1. D-Fructose 6-phosphate + D-Glyceraldehyde 3-phosphate <=> D-Erythrose 4-phosphate + D-Xylulose 5-phosphate (R01067, EC 2.2.1.1). Catalysed by transketolase: tkt (GI364_07235).
2. D-Erythrose 4-phosphate + D-Fructose 6-phosphate <=> Sedoheptulose 7-phosphate + D-Glyceraldehyde 3-phosphate. Sedoheptulose 7-phosphate + D-Glyceraldehyde 3-phosphate <=> D-Erythrose 4-phosphate + D-Fructose 6-phosphate (R08575, EC 2.2.1.2). Catalysed by transaldolase: tal (GI364_19010), fsa (GI364_23740).
3. Sedoheptulose 7-phosphate + D-Glyceraldehyde 3-phosphate <=> D-Ribose 5-phosphate + D-Xylulose 5-phosphate (R01641, EC 2.2.1.1). Catalysed by transketolase: tkt.
4. D-Xylulose 5-phosphate <=> D-Ribulose 5-phosphate. Reaction R01529.
5. D-Ribulose 5-phosphate <=> D-Ribose 5-phosphate. D-Ribose 5-phosphate <=> D-Ribulose 5-phosphate (R01056, EC 5.3.1.6). Catalysed by ribose 5-phosphate isomerase A: rpiA (GI364_15150); ribose 5-phosphate isomerase B: rpiB (GI364_09670), rpiB (GI364_23660).

Reaction sequence 3
1. Phosphoenolpyruvate + CO2 <=> Oxaloacetate. Orthophosphate + Oxaloacetate <=> H2O + Phosphoenolpyruvate + CO2 (R00345, EC 4.1.1.31). Catalysed by phosphoenolpyruvate carboxylase: ppc (GI364_20030).
2. Oxaloacetate <=> (S)-Malate. (S)-Malate + NAD+ <=> Oxaloacetate + NADH + H+ (R00342, EC 1.1.1.37). Catalysed by malate dehydrogenase: mdh (GI364_19230).

Reaction sequence 4 (genes listed for only part of it)
1. Acetyl-CoA <=> Pyruvate. 2 Reduced ferredoxin + Acetyl-CoA + CO2 + 2 H+ <=> 2 Oxidized ferredoxin + Pyruvate + CoA (R01196, EC 1.2.7.1, 1.2.7.11). Catalysed by pyruvate ferredoxin oxidoreductase gamma subunit: GI364_09420; 2-oxoglutarate/2-oxoacid ferredoxin oxidoreductase subunit beta: GI364_08175.
2. Pyruvate <=> Phosphoenolpyruvate. Reaction R00199 or R00206.
3. Phosphoenolpyruvate <=> Oxaloacetate. Reaction R00345 (ppc), as in step 1 of reaction sequence 3.
4. Oxaloacetate <=> (S)-Malate. Reaction R00342 (mdh), as in step 2 of reaction sequence 3.
5. (S)-Malate <=> Fumarate. Reaction R01082.
6. Fumarate <=> Succinate. Quinone + Succinate <=> Hydroquinone + Fumarate (R02164, EC 1.3.5.1). Catalysed by succinate dehydrogenase flavoprotein subunit: sdhA (GI364_13730); succinate dehydrogenase iron-sulfur subunit: sdhB (GI364_13725); succinate dehydrogenase iron-sulfur subunit: GI364_06830.
7. Succinate <=> Succinyl-CoA. ATP + Succinate + CoA <=> ADP + Orthophosphate + Succinyl-CoA (R00405, EC 6.2.1.5). Catalysed by succinyl-CoA synthetase alpha subunit: sucD (GI364_10650); succinyl-CoA synthetase beta subunit: sucC (GI364_10645).
8. Succinyl-CoA <=> 2-Oxoglutarate. 2 Reduced ferredoxin + Succinyl-CoA + CO2 + 2 H+ <=> 2 Oxidized ferredoxin + 2-Oxoglutarate + CoA (R01197, EC 1.2.7.11, 1.2.7.3). Catalysed by 2-oxoglutarate/2-oxoacid ferredoxin oxidoreductase subunit beta: GI364_08175.
9. 2-Oxoglutarate <=> Isocitrate. Isocitrate + NADP+ <=> 2-Oxoglutarate + CO2 + NADPH + H+ (R00267, EC 1.1.1.42). Catalysed by isocitrate dehydrogenase: icd (GI364_19235).
10. Isocitrate <=> cis-Aconitate. Isocitrate <=> cis-Aconitate + H2O (R01900, EC 4.2.1.3). Catalysed by aconitate hydratase A / 2-methylisocitrate dehydratase: acnA (GI364_04390), acnA (GI364_07090).
11. cis-Aconitate <=> Citrate. Citrate <=> cis-Aconitate + H2O (R01325, EC 4.2.1.3). Catalysed by aconitate hydratase A / 2-methylisocitrate dehydratase: acnA.
12. Citrate <=> (3S)-Citryl-CoA. Reaction R01322.
13. (3S)-Citryl-CoA <=> Oxaloacetate + Acetyl-CoA. Reaction R00354.

Reaction sequence 5 (genes listed for only part of it)
1. beta-D-Glucose 6-phosphate <=> D-Glucono-1,5-lactone 6-phosphate. Reaction R02736 or R10907.
2. D-Glucono-1,5-lactone 6-phosphate <=> 6-Phospho-D-gluconate. Reaction R02035.
3. 6-Phospho-D-gluconate <=> D-Ribulose 5-phosphate. 6-Phospho-D-gluconate + NADP+ <=> D-Ribulose 5-phosphate + CO2 + NADPH + H+ (R01528, EC 1.1.1.44). Catalysed by 6-phosphogluconate dehydrogenase: gnd (GI364_07275). Alternatively: 6-Phospho-D-gluconate + NAD+ <=> D-Ribulose 5-phosphate + CO2 + NADH + H+ (R10221, EC 1.1.1.343). Catalysed by 6-phosphogluconate dehydrogenase: gnd.
4. D-Ribulose 5-phosphate <=> D-Xylulose 5-phosphate. Reaction R01529.
5. From the product of step 3: D-Ribulose 5-phosphate <=> D-Ribose 5-phosphate. Reaction R01056 (rpiA, rpiB), as in step 5 of reaction sequence 2.
6. D-Ribose 5-phosphate + D-Xylulose 5-phosphate <=> Sedoheptulose 7-phosphate + D-Glyceraldehyde 3-phosphate. Reaction R01641 (tkt), as in step 3 of reaction sequence 2.
7. Sedoheptulose 7-phosphate + D-Glyceraldehyde 3-phosphate <=> D-Erythrose 4-phosphate + D-Fructose 6-phosphate. Reaction R08575 (tal, fsa), as in step 2 of reaction sequence 2.
8. D-Erythrose 4-phosphate + D-Xylulose 5-phosphate <=> D-Fructose 6-phosphate + D-Glyceraldehyde 3-phosphate. Reaction R01067 (tkt), as in step 1 of reaction sequence 2.
9. D-Fructose 6-phosphate <=> alpha-D-Glucose 6-phosphate. Reaction R13199.
10. alpha-D-Glucose 6-phosphate <=> beta-D-Glucose 6-phosphate. Reaction R02739.

Reaction sequence 6 (genes listed for only part of it)
1. D-Galacturonate <=> D-Tagaturonate (R01983, EC 5.3.1.12). Catalysed by glucuronate isomerase: uxaC (GI364_18715).
2. D-Tagaturonate <=> D-Altronate. Reaction R02555.
3. D-Altronate <=> 2-Dehydro-3-deoxy-D-gluconate. D-Altronate <=> 2-Dehydro-3-deoxy-D-gluconate + H2O (R01540, EC 4.2.1.7). Catalysed by altronate hydrolase: GI364_18725.
4. 2-Dehydro-3-deoxy-D-gluconate <=> 2-Dehydro-3-deoxy-6-phospho-D-gluconate. ATP + 2-Dehydro-3-deoxy-D-gluconate <=> ADP + 2-Dehydro-3-deoxy-6-phospho-D-gluconate (R01541, EC 2.7.1.45). Catalysed by 2-dehydro-3-deoxygluconokinase: GI364_16745.
5. 2-Dehydro-3-deoxy-6-phospho-D-gluconate <=> Pyruvate + D-Glyceraldehyde 3-phosphate. Reaction R05605.

Further reactions
Acetyl-CoA <=> Malonyl-CoA. ATP + Acetyl-CoA + HCO3- <=> ADP + Orthophosphate + Malonyl-CoA (R00742, EC 6.4.1.2). Catalysed by acetyl-CoA carboxylase carboxyl transferase subunit alpha: GI364_19265.
Propanoyl-CoA <=> (S)-Methylmalonyl-CoA. ATP + Propanoyl-CoA + HCO3- <=> ADP + Orthophosphate + (S)-Methylmalonyl-CoA (R01859, EC 6.4.1.3). Catalysed by propionyl-CoA carboxylase beta subunit: GI364_13030.
Acetoacetyl-CoA <=> Acetyl-CoA. 2 Acetyl-CoA <=> CoA + Acetoacetyl-CoA (R00238, EC 2.3.1.9). Catalysed by acetyl-CoA C-acetyltransferase: GI364_04605.
2-Hydroxy-2,4-pentadienoate <=> 4-Hydroxy-2-oxopentanoate. 2-Hydroxy-2,4-pentadienoate + H2O <=> 4-Hydroxy-2-oxopentanoate (R02601, EC 4.2.1.80). Catalysed by 2-keto-4-pentenoate hydratase: GI364_17550.
4-Hydroxy-2-oxopentanoate <=> Pyruvate + Acetaldehyde. Acetaldehyde + Pyruvate <=> 4-Hydroxy-2-oxopentanoate (R00750, EC 4.1.3.39). Catalysed by 4-hydroxy-2-oxovalerate/4-hydroxy-2-oxohexanoate aldolase: dmpG (GI364_17540).
4-Hydroxy-2-oxohexanoic acid <=> Pyruvate + Propanal. Propanal + Pyruvate <=> 4-Hydroxy-2-oxohexanoic acid (R05298, EC 4.1.3.43). Catalysed by 4-hydroxy-2-oxovalerate/4-hydroxy-2-oxohexanoate aldolase: dmpG.
Oxaloacetate + Acetyl-CoA <=> Citrate. Citrate + CoA <=> Acetyl-CoA + H2O + Oxaloacetate (R00351, EC 2.3.3.1, 2.3.3.5). Catalysed by citrate synthase: GI364_20195; 2-methylcitrate synthase: GI364_04375.
Isocitrate <=> Oxalosuccinate. Isocitrate + NADP+ <=> Oxalosuccinate + NADPH + H+ (R01899, EC 1.1.1.42). Catalysed by isocitrate dehydrogenase: icd.
Oxalosuccinate <=> 2-Oxoglutarate. Oxalosuccinate <=> 2-Oxoglutarate + CO2 (R00268, EC 1.1.1.42). Catalysed by isocitrate dehydrogenase: icd.
2-Oxoglutarate <=> L-Glutamate. L-Glutamate + NADP+ + H2O <=> 2-Oxoglutarate + Ammonia + NADPH + H+ (R00248, EC 1.4.1.13). Catalysed by glutamate synthase (NADPH) large chain: GI364_09895.
3-Phospho-D-glyceroyl phosphate <=> D-Glyceraldehyde 3-phosphate. D-Glyceraldehyde 3-phosphate + Orthophosphate + NAD+ <=> 3-Phospho-D-glyceroyl phosphate + NADH + H+ (R01061, EC 1.2.1.12, 1.2.1.59). Catalysed by glyceraldehyde 3-phosphate dehydrogenase (phosphorylating): gap (GI364_05770); glyceraldehyde-3-phosphate dehydrogenase (NAD(P)+) (phosphorylating): gap (GI364_10005).
3-Phospho-D-glyceroyl phosphate <=> D-Glyceraldehyde 3-phosphate. D-Glyceraldehyde 3-phosphate + Orthophosphate + NADP+ <=> 3-Phospho-D-glyceroyl phosphate + NADPH + H+ (R01063, EC 1.2.1.59). Catalysed by glyceraldehyde-3-phosphate dehydrogenase (NAD(P)+) (phosphorylating): gap.
D-Fructose 1,6-bisphosphate <=> D-Fructose 6-phosphate. D-Fructose 1,6-bisphosphate + H2O <=> D-Fructose 6-phosphate + Orthophosphate (R00762, EC 3.1.3.11). Catalysed by fructose-1,6-bisphosphatase II: glpX (GI364_23715).
5-Aminopentanoate <=> 5-Oxopentanoate. 5-Aminopentanoate + 2-Oxoglutarate <=> 5-Oxopentanoate + L-Glutamate (R02274, EC 2.6.1.48). Catalysed by 4-aminobutyrate aminotransferase / (S)-3-amino-2-methylpropionate transaminase / 5-aminovalerate transaminase: gabT (GI364_02000), gabT (GI364_04625).
L-Serine <=> Hydroxypyruvate. L-Serine + Glyoxylate <=> Hydroxypyruvate + Glycine (R00588, EC 2.6.1.45). Catalysed by alanine-glyoxylate transaminase / serine-glyoxylate transaminase / serine-pyruvate transaminase: GI364_16615.
D-Glycerate <=> 2-Phospho-D-glycerate. D-Glycerate + ATP <=> 2-Phospho-D-glycerate + ADP (R08572, EC 2.7.1.165). Catalysed by glycerate 2-kinase: GI364_04085.
2-Phospho-D-glycerate <=> Phosphoenolpyruvate. 2-Phospho-D-glycerate <=> Phosphoenolpyruvate + H2O (R00658, EC 4.2.1.11). Catalysed by enolase 1/2/3: eno (GI364_05790).
Phenylacetyl-CoA <=> 2-(1,2-Epoxy-1,2-dihydrophenyl)acetyl-CoA. Phenylacetyl-CoA + Oxygen + NADPH + H+ <=> 2-(1,2-Epoxy-1,2-dihydrophenyl)acetyl-CoA + H2O + NADP+ (R09838, EC 1.14.13.149). Catalysed by ring-1,2-phenylacetyl-CoA epoxidase subunit PaaA: paaA (GI364_12730); ring-1,2-phenylacetyl-CoA epoxidase subunit PaaB: paaH (GI364_12725); ring-1,2-phenylacetyl-CoA epoxidase subunit PaaC: paaC (GI364_12720); ring-1,2-phenylacetyl-CoA epoxidase subunit PaaD: paaJ (GI364_12715).
(2R)-3-Sulfolactate <=> 3-Sulfopyruvate. (2R)-3-Sulfolactate + NAD+ <=> 3-Sulfopyruvate + NADH + H+ (R07136, EC 1.1.1.37). Catalysed by malate dehydrogenase: mdh.
D-Galactonate <=> 2-Dehydro-3-deoxy-D-galactonate. D-Galactonate <=> 2-Dehydro-3-deoxy-D-galactonate + H2O (R03033, EC 4.2.1.6). Catalysed by galactonate dehydratase: dgoD (GI364_19005).
D-Glyceraldehyde <=> D-Glycerate. D-Glyceraldehyde + H2O + Acceptor <=> D-Glycerate + Reduced acceptor (R10324, EC 1.2.99.8). Catalysed by glyceraldehyde dehydrogenase small subunit: GI364_17665.
2-Hydroxy-5-carboxymethylmuconate semialdehyde <=> 5-Carboxymethyl-2-hydroxymuconate. 2-Hydroxy-5-carboxymethylmuconate semialdehyde + NAD+ + H2O <=> 5-Carboxymethyl-2-hydroxymuconate + NADH + H+ (R04418, EC 1.2.1.60). Catalysed by 5-carboxymethyl-2-hydroxymuconic-semialdehyde dehydrogenase: hpaE (GI364_04735).
Cyclohexane-1-carboxylate <=> Cyclohexane-1-carbonyl-CoA. Cyclohexane-1-carboxylate + CoA + ATP <=> Cyclohexane-1-carbonyl-CoA + AMP + Diphosphate (R05620, EC 6.2.1.-). Catalysed by cyclohexanecarboxylate-CoA ligase: GI364_00860, GI364_05060.
L-Xylulose 5-phosphate <=> L-Ribulose 5-phosphate. L-Ribulose 5-phosphate <=> L-Xylulose 5-phosphate (R03244, EC 5.1.3.22). Catalysed by L-ribulose-5-phosphate 3-epimerase: GI364_09185.
D-Fructose 6-phosphate <=> D-Fructose 1,6-bisphosphate. ATP + D-Fructose 6-phosphate <=> ADP + D-Fructose 1,6-bisphosphate (R00756, EC 2.7.1.11). Catalysed by 6-phosphofructokinase 1: pfkA (GI364_19260).
Sulfate <=> Adenylyl sulfate. ATP + Sulfate <=> Diphosphate + Adenylyl sulfate (R00529, EC 2.7.7.4). Catalysed by sulfate adenylyltransferase: sat (GI364_01410), sat (GI364_14165).
Adenylyl sulfate <=> 3'-Phosphoadenylyl sulfate. ATP + Adenylyl sulfate <=> ADP + 3'-Phosphoadenylyl sulfate (R00509, EC 2.7.1.25). Catalysed by adenylylsulfate kinase: cysC (GI364_01400).
Nitrite <=> Nitrate. Nitrite + Acceptor + H2O <=> Nitrate + Reduced acceptor (R00798, EC 1.7.99.-). Catalysed by nitrate reductase / nitrite oxidoreductase, beta subunit: narH (GI364_06695); nitrate reductase gamma subunit: narI (GI364_06705).
Nitrate <=> Nitrite. Nitrate + Hydroquinone <=> Nitrite + Quinone + H2O (R09497, EC 1.7.5.1). Catalysed by nitrate reductase / nitrite oxidoreductase, beta subunit: narH; nitrate reductase gamma subunit: narI.
(Z)-But-2-ene-1,2,3-tricarboxylate <=> (2S,3R)-3-Hydroxybutane-1,2,3-tricarboxylate. (2S,3R)-3-Hydroxybutane-1,2,3-tricarboxylate <=> (Z)-But-2-ene-1,2,3-tricarboxylate + H2O (R04425, EC 4.2.1.99). Catalysed by aconitate hydratase A / 2-methylisocitrate dehydratase: acnA.
Glycolate <=> Glyoxylate. Glycolate + Oxygen <=> Glyoxylate + Hydrogen peroxide (R00475, EC 1.1.3.15). Catalysed by glycolate dehydrogenase FAD-linked subunit: GI364_18470.
Glycolate <=> Glyoxylate. Glycolate + Acceptor <=> Glyoxylate + Reduced acceptor (R00476, EC 1.1.99.14). Catalysed by glycolate dehydrogenase FAD-linked subunit: GI364_18470.
(S)-Malate <=> Glyoxylate. (S)-Malate + CoA <=> Acetyl-CoA + H2O + Glyoxylate (R00472, EC 2.3.3.9). Catalysed by malate synthase: aceB (GI364_17330).
Pyruvate <=> Phosphoenolpyruvate. ATP + Pyruvate <=> ADP + Phosphoenolpyruvate (R00200, EC 2.7.1.40). Catalysed by pyruvate kinase: pyk (GI364_19255).
Pyruvate <=> Acetyl-CoA. Pyruvate + CoA + NAD+ <=> Acetyl-CoA + CO2 + NADH + H+ (R00209, EC 1.2.1.104). Catalysed by pyruvate dehydrogenase E1 component subunit alpha: pdhA (GI364_03720), pdhA (GI364_04690); pyruvate dehydrogenase E1 component subunit beta: GI364_03715; dihydrolipoyl dehydrogenase: lpdA (GI364_03705), lpdA (GI364_13070); pyruvate dehydrogenase E2 component (dihydrolipoyllysine-residue acetyltransferase): GI364_19460.
Adipyl-CoA <=> 5-Carboxy-2-pentenoyl-CoA. Adipyl-CoA + FAD <=> 5-Carboxy-2-pentenoyl-CoA + FADH2 (R06943, EC 1.3.99.-). Catalysed by acyl-CoA dehydrogenase: GI364_16680.
L-Glutamate <=> L-Glutamine. 2 L-Glutamate + NADP+ <=> L-Glutamine + 2-Oxoglutarate + NADPH + H+ (R00114, EC 1.4.1.13). Catalysed by glutamate synthase (NADPH) large chain: GI364_09895.
2-Oxoglutarate <=> Succinyl-CoA. 2-Oxoglutarate + CoA + NAD+ <=> Succinyl-CoA + CO2 + NADH + H+ (R08549, EC 1.2.1.105). Catalysed by dihydrolipoyl dehydrogenase: lpdA; 2-oxoglutarate dehydrogenase E2 component (dihydrolipoamide succinyltransferase): odhB (GI364_23955).
L-Glutamate <=> 4-Aminobutanoate. L-Glutamate <=> 4-Aminobutanoate + CO2 (R00261, EC 4.1.1.15). Catalysed by glutamate decarboxylase: GI364_24330.
4-Aminobutanoate <=> Succinate semialdehyde. 4-Aminobutanoate + 2-Oxoglutarate <=> Succinate semialdehyde + L-Glutamate (R01648, EC 2.6.1.19). Catalysed by 4-aminobutyrate aminotransferase / (S)-3-amino-2-methylpropionate transaminase / 5-aminovalerate transaminase: gabT.
5-Aminolevulinate <=> Porphobilinogen. 2 5-Aminolevulinate <=> Porphobilinogen + 2 H2O (R00036, EC 4.2.1.24). Catalysed by porphobilinogen synthase: hemB (GI364_13625).
Porphobilinogen <=> Hydroxymethylbilane. 4 Porphobilinogen + H2O <=> Hydroxymethylbilane + 4 Ammonia (R00084, EC 2.5.1.61). Catalysed by hydroxymethylbilane synthase: hemC (GI364_13635).
Isocitrate <=> Glyoxylate. Isocitrate <=> Succinate + Glyoxylate (R00479, EC 4.1.3.1). Catalysed by isocitrate/methylisocitrate lyase: aceA (GI364_17325).
3-Phospho-D-glycerate <=> 3-Phosphonooxypyruvate. 3-Phospho-D-glycerate + NAD+ <=> 3-Phosphonooxypyruvate + NADH + H+ (R01513, EC 1.1.1.95). Catalysed by D-3-phosphoglycerate dehydrogenase / 2-oxoglutarate reductase: GI364_09920.
Glycerone phosphate <=> Methylglyoxal. Glycerone phosphate <=> Methylglyoxal + Orthophosphate (R01016, EC 4.2.3.3). Catalysed by methylglyoxal synthase: GI364_12200.
Hydrogen sulfide + O-Acetyl-L-serine <=> Acetate + L-Cysteine. O-Acetyl-L-serine + Hydrogen sulfide <=> L-Cysteine + Acetate (R00897, EC 2.5.1.47). Catalysed by cysteine synthase: cysK (GI364_19325), cysK (GI364_20905).
Formate <=> CO2. Formate + NAD+ <=> H+ + CO2 + NADH (R00519, EC 1.17.1.9). Catalysed by formate dehydrogenase major subunit: fdhF (GI364_00390), fdhF (GI364_09790), fdhF (GI364_12675).
4-Hydroxybenzoate <=> 3,4-Dihydroxybenzoate. 4-Hydroxybenzoate + Oxygen + NADPH + H+ <=> 3,4-Dihydroxybenzoate + NADP+ + H2O (R01298, EC 1.14.13.2). Catalysed by p-hydroxybenzoate 3-monooxygenase: pobA (GI364_17520).
Formaldehyde <=> Formate. Formaldehyde + NAD+ + H2O <=> Formate + NADH + H+ (R00604, EC 1.2.1.46). Catalysed by glutathione-independent formaldehyde dehydrogenase: fdhA (GI364_09760).
2-Dehydro-3-deoxy-D-gluconate <=> (4S)-4,6-Dihydroxy-2,5-dioxohexanoate. 2-Dehydro-3-deoxy-D-gluconate + NAD+ <=> (4S)-4,6-Dihydroxy-2,5-dioxohexanoate + NADH + H+ (R01542, EC 1.1.1.127). Catalysed by 2-dehydro-3-deoxy-D-gluconate 5-dehydrogenase: kduD (GI364_07415).
Ectoine <=> 5-Hydroxyectoine. Ectoine + 2-Oxoglutarate + Oxygen <=> 5-Hydroxyectoine + Succinate + CO2 (R08050, EC 1.14.11.55). Catalysed by ectoine hydroxylase: thpD (GI364_02015).
Ammonia <=> L-Glutamine. ATP + L-Glutamate + Ammonia <=> ADP + Orthophosphate + L-Glutamine (R00253, EC 6.3.1.2). Catalysed by glutamine synthetase: glnA (GI364_11715).
Acrylic acid <=> Acrylamide. Acrylic acid + Ammonia <=> Acrylamide + H2O (R05551, EC 3.5.1.4). Catalysed by amidase: GI364_06925.
3'-Phosphoadenylyl sulfate <=> Adenylyl sulfate. 3'-Phosphoadenylyl sulfate + H2O <=> Adenylyl sulfate + Orthophosphate (R00508, EC 3.1.3.7). Catalysed by 3'(2'), 5'-bisphosphate nucleotidase: cysQ (GI364_01375).
O-Succinyl-L-homoserine + Hydrogen sulfide <=> L-Homocysteine + Succinate (R01288, EC 2.5.1.48). Catalysed by cystathionine gamma-synthase: GI364_00435.
D-Glucose 1-phosphate <=> UDP-glucose. UTP + D-Glucose 1-phosphate <=> Diphosphate + UDP-glucose (R00289, EC 2.7.7.9). Catalysed by UTP--glucose-1-phosphate uridylyltransferase: galU (GI364_15825), galU (GI364_23315).
Ethanol <=> Acetaldehyde. Ethanol + NAD+ <=> Acetaldehyde + NADH + H+ (R00754, EC 1.1.1.1). Catalysed by alcohol dehydrogenase, propanol-preferring: GI364_12595.
beta-D-Glucose <=> beta-D-Glucose 6-phosphate. ATP + beta-D-Glucose <=> ADP + beta-D-Glucose 6-phosphate (R01600, EC 2.7.1.2). Catalysed by glucokinase: GI364_21495.
alpha-D-Glucose <=> alpha-D-Glucose 6-phosphate. ATP + alpha-D-Glucose <=> ADP + alpha-D-Glucose 6-phosphate (R01786, EC 2.7.1.2). Catalysed by glucokinase: GI364_21495.
D-Glucuronate <=> D-Fructuronate (R01482, EC 5.3.1.12). Catalysed by glucuronate isomerase: uxaC.
L-Homoserine <=> O-Phospho-L-homoserine. ATP + L-Homoserine <=> ADP + O-Phospho-L-homoserine (R01771, EC 2.7.1.39). Catalysed by homoserine kinase: thrB (GI364_17255).
O-Phospho-L-homoserine <=> L-Threonine. O-Phospho-L-homoserine + H2O <=> L-Threonine + Orthophosphate (R01466, EC 4.2.3.1). Catalysed by threonine synthase: GI364_17250.
L-Threonine <=> Glycine. L-Threonine <=> Glycine + Acetaldehyde (R00751, EC 4.1.2.48). Catalysed by threonine aldolase: ltaE (GI364_15615).
L-Homoserine <=> O-Succinyl-L-homoserine. Succinyl-CoA + L-Homoserine <=> CoA + O-Succinyl-L-homoserine (R01777, EC 2.3.1.46). Catalysed by homoserine O-succinyltransferase/O-acetyltransferase: metA (GI364_14310).
L-Rhamnose <=> L-Rhamnulose (R02437, EC 5.3.1.14). Catalysed by L-rhamnose isomerase / sugar isomerase: rhaI (GI364_18975).
4-Hydroxyphenylacetate <=> 3,4-Dihydroxyphenylacetate. 4-Hydroxyphenylacetate + Oxygen + NADH + H+ <=> 3,4-Dihydroxyphenylacetate + NAD+ + H2O (R02698, EC 1.14.14.9). Catalysed by 4-hydroxyphenylacetate 3-monooxygenase: hpaB (GI364_04740).
N-Succinyl-LL-2,6-diaminoheptanedioate <=> LL-2,6-Diaminoheptanedioate. N-Succinyl-LL-2,6-diaminoheptanedioate + H2O <=> Succinate + LL-2,6-Diaminoheptanedioate (R02734, EC 3.5.1.18). Catalysed by succinyl-diaminopimelate desuccinylase: pepV (GI364_12515).
meso-2,6-Diaminoheptanedioate <=> L-Lysine. meso-2,6-Diaminoheptanedioate <=> L-Lysine + CO2 (R00451, EC 4.1.1.20). Catalysed by diaminopimelate decarboxylase: lysA (GI364_05700).
D-Allose 6-phosphate <=> D-Allulose 6-phosphate (R09030, EC 5.3.1.6). Catalysed by ribose 5-phosphate isomerase B: rpiB.
O-Phospho-L-serine <=> 3-Phosphonooxypyruvate. O-Phospho-L-serine + 2-Oxoglutarate <=> 3-Phosphonooxypyruvate + L-Glutamate (R04173, EC 2.6.1.52). Catalysed by phosphoserine aminotransferase: serC (GI364_09925).
trans-3-Chloro-2-propene-1-ol <=> trans-3-Chloroallyl aldehyde. trans-3-Chloro-2-propene-1-ol + NAD+ <=> trans-3-Chloroallyl aldehyde + NADH + H+ (R05233, EC 1.1.1.1). Catalysed by alcohol dehydrogenase, propanol-preferring: GI364_12595.
cis-3-Chloro-2-propene-1-ol <=> cis-3-Chloroallyl aldehyde. cis-3-Chloro-2-propene-1-ol + NAD+ <=> cis-3-Chloroallyl aldehyde + NADH + H+ (R05234, EC 1.1.1.1). Catalysed by alcohol dehydrogenase, propanol-preferring: GI364_12595.
1-Hydroxymethylnaphthalene <=> 1-Naphthaldehyde. 1-Hydroxymethylnaphthalene + NAD+ <=> 1-Naphthaldehyde + NADH + H+ (R06917, EC 1.1.1.1). Catalysed by alcohol dehydrogenase, propanol-preferring: GI364_12595.
(2-Naphthyl)methanol <=> 2-Naphthaldehyde. (2-Naphthyl)methanol + NAD+ <=> 2-Naphthaldehyde + NADH + H+ (R06927, EC 1.1.1.1). Catalysed by alcohol dehydrogenase, propanol-preferring: GI364_12595.
2-Phenylacetamide <=> Phenylacetic acid. 2-Phenylacetamide + H2O <=> Phenylacetic acid + Ammonia (R02540, EC 3.5.1.4). Catalysed by amidase: GI364_06925.
3-Hydroxy-5-oxohexanoate <=> 3-Hydroxy-5-oxohexanoyl-CoA. 3-Hydroxy-5-oxohexanoate + Acetyl-CoA <=> 3-Hydroxy-5-oxohexanoyl-CoA + Acetate (R07832, EC 2.8.3.8). Catalysed by acetate CoA/acetoacetate CoA-transferase alpha subunit: GI364_04590.
Benzamide <=> Benzoate. Benzamide + H2O <=> Benzoate + Ammonia (R05590, EC 3.5.1.4). Catalysed by amidase: GI364_06925.
2,4-Diamino-6-nitrotoluene <=> 2,4-Diamino-6-hydroxylaminotoluene (R08034, EC 1.2.7.1). Catalysed by pyruvate ferredoxin oxidoreductase gamma subunit: GI364_09420.

This pathway is Microbial metabolism in diverse environments - Alicyclobacillus sp. SO9.
KEGG pathway alic01120
Class: Pathway map

Modules complete in this genome
Ectoine biosynthesis, aspartate => ectoine (M00033)
Pentose phosphate pathway, non-oxidative phase, fructose-6P => ribose-5P (M00007)
CAM (Crassulacean acid metabolism), dark (M00168)
